# Pantothenate and CoA biosynthesis - Escherichia coli LF82
KEGG pathway elf00770
Organism: Escherichia coli LF82 (Prokaryotes > Bacteria > Enterobacteria > Escherichia)
Genes are placed on KEGG's reference pathway by orthology. The organism may not use every step.
Class: Metabolism > Metabolism of cofactors and vitamins

Pantothenate biosynthesis, valine/L-aspartate => pantothenate (module M00119, complete in this genome)
(1) L-Valine <=> 3-Methyl-2-oxobutanoic acid. L-Valine + 2-Oxoglutarate <=> 3-Methyl-2-oxobutanoic acid + L-Glutamate (R01214, EC 2.6.1.42). Catalysed by branched-chain amino acid aminotransferase: ilvE (LF82_1105).
(2) 3-Methyl-2-oxobutanoic acid => 2-Dehydropantoate. 5,10-Methylenetetrahydrofolate + 3-Methyl-2-oxobutanoic acid + H2O <=> Tetrahydrofolate + 2-Dehydropantoate (R01226, EC 2.1.2.11). Catalysed by 3-methyl-2-oxobutanoate hydroxymethyltransferase: panB (LF82_1592).
(3) 2-Dehydropantoate <=> (R)-Pantoate. (R)-Pantoate + NADP+ <=> 2-Dehydropantoate + NADPH + H+ (R02472, EC 1.1.1.169). Catalysed by 2-dehydropantoate 2-reductase: panE (LF82_1595).
(4) New starting compound: L-Aspartate => beta-Alanine. L-Aspartate <=> beta-Alanine + CO2 (R00489, EC 4.1.1.11). Catalysed by aspartate 1-decarboxylase: panD (LF82_1594).
(5) (R)-Pantoate + beta-Alanine => Pantothenate. ATP + (R)-Pantoate + beta-Alanine <=> AMP + Diphosphate + Pantothenate (R02473, EC 6.3.2.1). Catalysed by pantoate--beta-alanine ligase: panC (LF82_1593).

Coenzyme A biosynthesis, pantothenate => CoA (module M00120, complete in this genome)
(1) Pantothenate => D-4'-Phosphopantothenate. ATP + Pantothenate <=> ADP + D-4'-Phosphopantothenate (R03018, EC 2.7.1.33). Catalysed by type I pantothenate kinase: coaA (LF82_0330).
(2) D-4'-Phosphopantothenate => (R)-4'-Phosphopantothenoyl-L-cysteine. CTP + D-4'-Phosphopantothenate + L-Cysteine <=> CMP + Diphosphate + (R)-4'-Phosphopantothenoyl-L-cysteine (R04231, EC 6.3.2.5). Catalysed by phosphopantothenoylcysteine decarboxylase / phosphopantothenate---cysteine ligase: dfp (LF82_0470).
(3) (R)-4'-Phosphopantothenoyl-L-cysteine => Pantetheine 4'-phosphate. (R)-4'-Phosphopantothenoyl-L-cysteine <=> Pantetheine 4'-phosphate + CO2 (R03269, EC 4.1.1.36). Catalysed by phosphopantothenoylcysteine decarboxylase / phosphopantothenate---cysteine ligase: dfp.
(4) Pantetheine 4'-phosphate <=> Dephospho-CoA. ATP + Pantetheine 4'-phosphate <=> Diphosphate + Dephospho-CoA (R03035, EC 2.7.7.3). Catalysed by pantetheine-phosphate adenylyltransferase: coad (LF82_0331).
(5) Dephospho-CoA => CoA. ATP + Dephospho-CoA <=> ADP + CoA (R00130, EC 2.7.1.24). Catalysed by dephospho-CoA kinase: coae (LF82_0332).

Further reactions
Pantetheine 4'-phosphate <=> Dephospho-CoA. Dephospho-CoA + H2O <=> Pantetheine 4'-phosphate + AMP (R03036, EC 3.6.1.9). Catalysed by nucleoside triphosphate diphosphatase: mazG (LF82_1282).
CoA + Apo-[acyl-carrier protein] => Acyl-carrier protein + Adenosine 3',5'-bisphosphate. CoA + Apo-[acyl-carrier protein] <=> Adenosine 3',5'-bisphosphate + Acyl-carrier protein (R01625, EC 2.7.8.7, 2.7.8.-). Catalysed by holo-[acyl-carrier protein] synthase: acpS (LF82_0022); 4'-phosphopantetheinyl transferase: acpT (LF82_0023).
Acyl-carrier protein => Pantetheine 4'-phosphate + Apo-[acyl-carrier protein]. Acyl-carrier protein + H2O <=> Pantetheine 4'-phosphate + Apo-[acyl-carrier protein] (R01623, EC 3.1.4.14). Catalysed by acyl carrier protein phosphodiesterase: acpH (LF82_0020).
Pyruvate => (S)-2-Acetolactate. (S)-2-Acetolactate + CO2 <=> 2 Pyruvate (R00226, EC 2.2.1.6). Catalysed by acetolactate synthase I/II/III large subunit: ilvI (LF82_1108), ilvB (LF82_1102), ilvG (LF82_1106); acetolactate synthase I/III small subunit: ilvH (LF82_1107), ilvN (LF82_1110); acetolactate synthase II small subunit: ilvM (LF82_1109).
(S)-2-Acetolactate => (R)-2,3-Dihydroxy-3-methylbutanoate. (R)-2,3-Dihydroxy-3-methylbutanoate + NADP+ <=> (S)-2-Acetolactate + NADPH + H+ (R04439, EC 1.1.1.86). Catalysed by ketol-acid reductoisomerase: ilvC (LF82_1103).
(R)-2,3-Dihydroxy-3-methylbutanoate => 3-Methyl-2-oxobutanoic acid. (R)-2,3-Dihydroxy-3-methylbutanoate <=> 3-Methyl-2-oxobutanoic acid + H2O (R04441, EC 4.2.1.9). Catalysed by dihydroxy-acid dehydratase: ilvD (LF82_1104).
5,6-Dihydrouracil <=> Uracil. 5,6-Dihydrouracil + NAD+ <=> Uracil + NADH + H+ (R00977, EC 1.3.1.1). Catalysed by dihydropyrimidine dehydrogenase (NAD+) subunit PreT: yeiT (LF82_3021); dihydropyrimidine dehydrogenase (NAD+) subunit PreA: yeiA (LF82_3007).
5,6-Dihydrouracil => 3-Ureidopropionate. 5,6-Dihydrouracil + H2O <=> 3-Ureidopropionate (R02269, EC 3.5.2.2). Catalysed by dihydropyrimidinase: hyuA (LF82_1080).
Pantetheine => Pantetheine 4'-phosphate. ATP + Pantetheine <=> ADP + Pantetheine 4'-phosphate (R02971, EC 2.7.1.33). Catalysed by type I pantothenate kinase: coaA.
N-((R)-Pantothenoyl)-L-cysteine => (R)-4'-Phosphopantothenoyl-L-cysteine. ATP + N-((R)-Pantothenoyl)-L-cysteine <=> ADP + (R)-4'-Phosphopantothenoyl-L-cysteine (R04391, EC 2.7.1.33). Catalysed by type I pantothenate kinase: coaA.

Modules complete in this genome
Valine/isoleucine biosynthesis, pyruvate => valine / 2-oxobutanoate => isoleucine (M00019)
Pantothenate biosynthesis, valine/L-aspartate => pantothenate (M00119)
Coenzyme A biosynthesis, pantothenate => CoA (M00120)
